simmer_model (WalhoutLab/eFPA): Reactions with no subsystem (part 4 of 10)
Organism: Saccharomyces cerevisiae S288C
2259 reactions and 705 genes.

896. r_0950
   phosphate + guanosine <-> alpha-D-ribose 1-phosphate + guanine  (c 11)
   Genes: PNP1 [YLR209C]

897. r_0956
   oxygen + pyridoxine -> hydrogen peroxide + pyridoxal  (c 03)
   Genes: PDX3 [YBR035C]

898. r_0953
   2 H2O + ammonium + 0.5 oxygen + pyridoxal -> 2 hydrogen peroxide + pyridoxamine  (c 03)
   Genes: PDX3 [YBR035C]

899. r_2026
   ATP + pyridoxamine -> ADP + H+ + pyridoxamine 5'-phosphate  (c 03)

900. r_0954
   H2O + oxygen + pyridoxamine 5'-phosphate -> ammonium + hydrogen peroxide + pyridoxal 5'-phosphate  (c 03)
   Genes: PDX3 [YBR035C]

901. r_0955
   oxygen + pyridoxine 5'-phosphate <-> hydrogen peroxide + pyridoxal 5'-phosphate  (c 03)
   Genes: PDX3 [YBR035C]

902. r_2027
   H2O + pyridoxamine 5'-phosphate -> phosphate + pyridoxamine  (c 03)

903. r_2025
   ATP + pyridoxal -> ADP + H+ + pyridoxal 5'-phosphate  (c 03)

904. r_0966
   ATP + riboflavin -> H+ + ADP + FMN  (c 11)
   Genes: FMN1 [YDR236C]

905. r_1790
   H+ + ATP + FMN -> diphosphate + FAD  (c 11)

906. r_0975
   ADP + TRX1 -> H2O + dADP + TRX1 disulphide  (c 13)
   Genes: RNR1 [YER070W] or RNR4 [YGR180C] or RNR2 [YJL026W] or RNR3 [YIL066C]

907. r_0977
   TRX1 + CDP -> H2O + TRX1 disulphide + dCDP  (c 13)
   Genes: RNR1 [YER070W] or RNR4 [YGR180C] or RNR2 [YJL026W] or RNR3 [YIL066C]

908. r_0979
   TRX1 + GDP -> H2O + TRX1 disulphide + dGDP  (c 13)
   Genes: RNR1 [YER070W] or RNR4 [YGR180C] or RNR2 [YJL026W] or RNR3 [YIL066C]

909. r_0983
   ATP + nicotinamide ribose -> ADP + H+ + NMN  (c 03)
   Genes: NRK1 [YNL129W]

910. r_0783
   ATP + H+ + NMN -> NAD + diphosphate  (c 03)
   Genes: NMA1 [YLR328W]

911. r_0985
   S-adenosyl-L-methionine + 3-hexaprenyl-4,5-dihydroxybenzoic acid -> H+ + S-adenosyl-L-homocysteine + 3-hexaprenyl-4-hydroxy-5-methoxybenzoic acid  (c 11)
   Genes: CAT5 [YOR125C] and COQ3 [YOL096C] and COQ5 [YML110C] and COQ8 [YGL119W] and COQ6 [YGR255C] and COQ4 [YDR204W] and COQ9 [YLR201C]

912. r_0044
   H+ + 3-hexaprenyl-4-hydroxy-5-methoxybenzoic acid -> CO2 + 2-hexaprenyl-6-methoxyphenol  (c 11)

913. r_0022
   2-hexaprenyl-6-methoxyphenol + oxygen -> H2O + 2-hexaprenyl-6-methoxy-1,4-benzoquinone  (c 11)
   Genes: CAT5 [YOR125C] and COQ3 [YOL096C] and COQ5 [YML110C] and COQ8 [YGL119W] and COQ6 [YGR255C] and COQ4 [YDR204W] and COQ9 [YLR201C]

914. r_0021
   2-hexaprenyl-6-methoxy-1,4-benzoquinone + S-adenosyl-L-methionine -> H+ + 2-hexaprenyl-6-methoxy-3-methyl-1,4-benzoquinone + S-adenosyl-L-homocysteine  (c 11)
   Genes: CAT5 [YOR125C] and COQ3 [YOL096C] and COQ5 [YML110C] and COQ8 [YGL119W] and COQ6 [YGR255C] and COQ4 [YDR204W] and COQ9 [YLR201C]

915. r_0963
   H+ + NADH + 2-hexaprenyl-6-methoxy-3-methyl-1,4-benzoquinone + oxygen -> H2O + NAD + 2-hexaprenyl-5-hydroxy-6-methoxy-3-methyl-1,4-benzoquinone  (c 11)
   Genes: CAT5 [YOR125C] and COQ3 [YOL096C] and COQ5 [YML110C] and COQ8 [YGL119W] and COQ6 [YGR255C] and COQ4 [YDR204W] and COQ9 [YLR201C]

916. r_0532
   H+ + S-adenosyl-L-methionine + 2-hexaprenyl-5-hydroxy-6-methoxy-3-methyl-1,4-benzoquinone -> S-adenosyl-L-homocysteine + ubiquinol-6  (c 11)
   Genes: CAT5 [YOR125C] and COQ3 [YOL096C] and COQ5 [YML110C] and COQ8 [YGL119W] and COQ6 [YGR255C] and COQ4 [YDR204W] and COQ9 [YLR201C]

917. r_0993
   palmitoyl-CoA + L-serine -> 3-ketosphinganine + CoA + CO2  (c 04)
   Genes: (TSC3 [YBR058C-A] and LCB2 [YDR062W] and LCB1 [YMR296C]) or (LCB2 [YDR062W] and LCB1 [YMR296C])

918. r_0041
   3-ketosphinganine + 2 H+ + NADPH -> NADP(+) + sphinganine  (c 04)
   Genes: TSC10 [YBR265W]

919. r_0263
   sphinganine + tetracosanoyl-CoA -> H+ + CoA + ceramide-1 (C24)  (c 04)
   Genes: (LAC1 [YKL008C] and LIP1 [YMR298W]) or (LAG1 [YHL003C] and LIP1 [YMR298W])

920. r_0264
   sphinganine + hexacosanoyl-CoA -> H+ + CoA + ceramide-1 (C26)  (c 04)
   Genes: (LAC1 [YKL008C] and LIP1 [YMR298W]) or (LAG1 [YHL003C] and LIP1 [YMR298W])

921. r_0922
   H+ + NADPH + sphinganine + oxygen -> NADP(+) + H2O + phytosphingosine  (c 04)
   Genes: SUR2 [YDR297W]

922. r_1007
   sphinganine + ATP -> H+ + sphinganine 1-phosphate + ADP  (c 04)
   Genes: LCB4 [YOR171C] or LCB5 [YLR260W]

923. r_1003
   sphinganine 1-phosphate -> O-phosphoethanolamine + hexadecanal  (c 04)
   Genes: DPL1 [YDR294C]

924. r_1005
   H2O + sphinganine 1-phosphate -> sphinganine + phosphate  (c 04)
   Genes: YSR3 [YKR053C] or LCB3 [YJL134W]

925. r_1010
   H+ + oxygen + NADH + squalene -> H2O + (S)-2,3-epoxysqualene + NAD  (c 04)
   Genes: ERG1 [YGR175C]

926. r_1011
   H+ + NADPH + oxygen + squalene -> NADP(+) + H2O + (S)-2,3-epoxysqualene  (c 04)
   Genes: ERG1 [YGR175C]

927. r_1024
   H2O + sucrose -> D-glucose + D-fructose  (c 06)
   Genes: SUC2 [YIL162W]

928. r_1025
   ATP + H+ + sulphate -> diphosphate + 5'-adenylyl sulfate  (c 03)
   Genes: MET3 [YJR010W]

929. r_0154
   ATP + 5'-adenylyl sulfate -> ADP + H+ + 3'-phospho-5'-adenylyl sulfate  (c 03)
   Genes: MET14 [YKL001C]

930. r_1026
   ADP + H+ + sulphate -> phosphate + 5'-adenylyl sulfate  (c 03)
   Genes: APA1 [YCL050C]

931. r_1032
   2 H2O + TDP -> 2 phosphate + H+ + thiamine  (c 06)
   Genes: PHO3 [YBR092C]

932. r_1033
   H2O + TMP -> phosphate + thiamine  (c 06)
   Genes: PHO3 [YBR092C]

933. r_1037
   TRX1 + hydrogen peroxide -> 2 H2O + TRX1 disulphide  (c 13)
   Genes: (DOT5 [YIL010W] and TRX2 [YGR209C]) or (TRX1 [YLR043C] and DOT5 [YIL010W])

934. r_1043
   ATP + L-threonine + tRNA(Thr), mitchondrial -> AMP + diphosphate + Thr-tRNA(Thr)  (c 11)
   Genes: MST1 [YKL194C]

935. r_1047
   isopentenyl diphosphate + pentaprenyl diphosphate -> diphosphate + hexaprenyl diphosphate  (c 11)
   Genes: COQ1 [YBR003W]

936. r_1058
   ATP + L-tryptophan + tRNA(Trp), mitchondrial -> AMP + diphosphate + Trp-tRNA(Trp)  (c 11)
   Genes: MSW1 [YDR268W]

937. r_1067
   ATP + L-tyrosine + tRNA(Tyr), mitchondrial -> AMP + diphosphate + Tyr-tRNA(Tyr)  (c 11)
   Genes: MSY1 [YPL097W]

938. r_1073
   ATP + UMP -> ADP + UDP  (c 13)
   Genes: URA6 [YKL024C]

939. r_1080
   ATP + dUMP -> ADP + dUDP  (c 13)
   Genes: URA6 [YKL024C]

940. r_1090
   ATP + L-valine + tRNA(Val), mitchondrial -> AMP + diphosphate + Val-tRNA(Val)  (c 11)
   Genes: VAS1 [YGR094W]

941. r_1093
   H+ + NADPH + D-xylose -> NADP(+) + xylitol  (c 03)
   Genes: GRE3 [YHR104W]

942. r_1092
   NAD + xylitol -> H+ + NADH + D-xylulose  (c 03)
   Genes: XYL2 [YLR070C]

943. r_1094
   ATP + D-xylulose -> ADP + H+ + D-xylulose 5-phosphate  (c 03)
   Genes: XKS1 [YGR194C]

944. r_1449
   inositol-P-ceramide B' (C24) [Golgi] -> 0.96 inositol-P-ceramide [Golgi]  (c 07)

945. r_1357
   inositol-P-ceramide [Golgi] -> 0.806452 complex sphingolipid [Golgi]  (c 07)

946. r_1450
   inositol-P-ceramide B' (C26) [Golgi] -> inositol-P-ceramide [Golgi]  (c 07)

947. r_1451
   inositol-P-ceramide C (C24) [Golgi] -> 0.96 inositol-P-ceramide [Golgi]  (c 07)

948. r_1452
   inositol-P-ceramide C (C26) [Golgi] -> inositol-P-ceramide [Golgi]  (c 07)

949. r_1453
   inositol-P-ceramide A (C24) [Golgi] -> 0.96 inositol-P-ceramide [Golgi]  (c 07)

950. r_1454
   inositol-P-ceramide A (C26) [Golgi] -> inositol-P-ceramide [Golgi]  (c 07)

951. r_1455
   inositol-P-ceramide B (C24) [Golgi] -> 0.96 inositol-P-ceramide [Golgi]  (c 07)

952. r_1456
   inositol-P-ceramide B (C26) [Golgi] -> inositol-P-ceramide [Golgi]  (c 07)

953. r_1457
   inositol-P-ceramide D (C24) [Golgi] -> 0.96 inositol-P-ceramide [Golgi]  (c 07)

954. r_1458
   inositol-P-ceramide D (C26) [Golgi] -> inositol-P-ceramide [Golgi]  (c 07)

955. r_1459
   inositol-P-ceramide B' (C24) -> 0.96 inositol-P-ceramide  (c 04)

956. r_1460
   inositol-P-ceramide B' (C26) -> inositol-P-ceramide  (c 04)

957. r_1461
   inositol-P-ceramide C (C24) -> 0.96 inositol-P-ceramide  (c 04)

958. r_1462
   inositol-P-ceramide C (C26) -> inositol-P-ceramide  (c 04)

959. r_1463
   inositol-P-ceramide A (C24) -> 0.96 inositol-P-ceramide  (c 04)

960. r_1464
   inositol-P-ceramide A (C26) -> inositol-P-ceramide  (c 04)

961. r_1465
   inositol-P-ceramide B (C24) -> 0.96 inositol-P-ceramide  (c 04)

962. r_1466
   inositol-P-ceramide B (C26) -> inositol-P-ceramide  (c 04)

963. r_1467
   inositol-P-ceramide D (C24) -> 0.96 inositol-P-ceramide  (c 04)

964. r_1468
   inositol-P-ceramide D (C26) -> inositol-P-ceramide  (c 04)

965. r_1469
   inositol-P-ceramide B' (C24) -> 0.96 inositol-P-ceramide  (c 11)

966. r_1360
   inositol-P-ceramide -> 0.806452 complex sphingolipid  (c 11)

967. r_1470
   inositol-P-ceramide B' (C26) -> inositol-P-ceramide  (c 11)

968. r_1471
   inositol-P-ceramide C (C24) -> 0.96 inositol-P-ceramide  (c 11)

969. r_1472
   inositol-P-ceramide C (C26) -> inositol-P-ceramide  (c 11)

970. r_1473
   inositol-P-ceramide A (C24) -> 0.96 inositol-P-ceramide  (c 11)

971. r_1474
   inositol-P-ceramide A (C26) -> inositol-P-ceramide  (c 11)

972. r_1475
   inositol-P-ceramide B (C24) -> 0.96 inositol-P-ceramide  (c 11)

973. r_1476
   inositol-P-ceramide B (C26) -> inositol-P-ceramide  (c 11)

974. r_1477
   inositol-P-ceramide D (C24) -> 0.96 inositol-P-ceramide  (c 11)

975. r_1478
   inositol-P-ceramide D (C26) -> inositol-P-ceramide  (c 11)

976. r_1479
   inositol phosphomannosylinositol phosphoceramide A (C24) [Golgi] -> 0.967742 inositol phosphomannosylinositol phosphoceramide [Golgi]  (c 07)

977. r_1359
   inositol phosphomannosylinositol phosphoceramide [Golgi] -> complex sphingolipid [Golgi]  (c 07)

978. r_1480
   inositol phosphomannosylinositol phosphoceramide A (C26) [Golgi] -> inositol phosphomannosylinositol phosphoceramide [Golgi]  (c 07)

979. r_1481
   inositol phosphomannosylinositol phosphoceramide B' (C24) [Golgi] -> 0.967742 inositol phosphomannosylinositol phosphoceramide [Golgi]  (c 07)

980. r_1482
   inositol phosphomannosylinositol phosphoceramide B' (C26) [Golgi] -> inositol phosphomannosylinositol phosphoceramide [Golgi]  (c 07)

981. r_1483
   inositol phosphomannosylinositol phosphoceramide B (C24) [Golgi] -> 0.967742 inositol phosphomannosylinositol phosphoceramide [Golgi]  (c 07)

982. r_1484
   inositol phosphomannosylinositol phosphoceramide B (C26) [Golgi] -> inositol phosphomannosylinositol phosphoceramide [Golgi]  (c 07)

983. r_1485
   inositol phosphomannosylinositol phosphoceramide C (C24) [Golgi] -> 0.967742 inositol phosphomannosylinositol phosphoceramide [Golgi]  (c 07)

984. r_1486
   inositol phosphomannosylinositol phosphoceramide C (C26) [Golgi] -> inositol phosphomannosylinositol phosphoceramide [Golgi]  (c 07)

985. r_1487
   inositol phosphomannosylinositol phosphoceramide D (C24) [Golgi] -> 0.967742 inositol phosphomannosylinositol phosphoceramide [Golgi]  (c 07)

986. r_1488
   inositol phosphomannosylinositol phosphoceramide D (C26) [Golgi] -> inositol phosphomannosylinositol phosphoceramide [Golgi]  (c 07)

987. r_1489
   inositol phosphomannosylinositol phosphoceramide A (C24) -> 0.967742 inositol phosphomannosylinositol phosphoceramide  (c 04)

988. r_1490
   inositol phosphomannosylinositol phosphoceramide A (C26) -> inositol phosphomannosylinositol phosphoceramide  (c 04)

989. r_1491
   inositol phosphomannosylinositol phosphoceramide B' (C24) -> 0.967742 inositol phosphomannosylinositol phosphoceramide  (c 04)

990. r_1492
   inositol phosphomannosylinositol phosphoceramide B' (C26) -> inositol phosphomannosylinositol phosphoceramide  (c 04)

991. r_1493
   inositol phosphomannosylinositol phosphoceramide B (C24) -> 0.967742 inositol phosphomannosylinositol phosphoceramide  (c 04)

992. r_1494
   inositol phosphomannosylinositol phosphoceramide B (C26) -> inositol phosphomannosylinositol phosphoceramide  (c 04)

993. r_1495
   inositol phosphomannosylinositol phosphoceramide C (C24) -> 0.967742 inositol phosphomannosylinositol phosphoceramide  (c 04)

994. r_1496
   inositol phosphomannosylinositol phosphoceramide C (C26) -> inositol phosphomannosylinositol phosphoceramide  (c 04)

995. r_1497
   inositol phosphomannosylinositol phosphoceramide D (C24) -> 0.967742 inositol phosphomannosylinositol phosphoceramide  (c 04)

996. r_1498
   inositol phosphomannosylinositol phosphoceramide D (C26) -> inositol phosphomannosylinositol phosphoceramide  (c 04)

997. r_1499
   inositol phosphomannosylinositol phosphoceramide A (C24) -> 0.967742 inositol phosphomannosylinositol phosphoceramide  (c 11)

998. r_1362
   inositol phosphomannosylinositol phosphoceramide -> complex sphingolipid  (c 11)

999. r_1500
   inositol phosphomannosylinositol phosphoceramide A (C26) -> inositol phosphomannosylinositol phosphoceramide  (c 11)

1000. r_1501
   inositol phosphomannosylinositol phosphoceramide B' (C24) -> 0.967742 inositol phosphomannosylinositol phosphoceramide  (c 11)

1001. r_1502
   inositol phosphomannosylinositol phosphoceramide B' (C26) -> inositol phosphomannosylinositol phosphoceramide  (c 11)

1002. r_1503
   inositol phosphomannosylinositol phosphoceramide B (C24) -> 0.967742 inositol phosphomannosylinositol phosphoceramide  (c 11)

1003. r_1504
   inositol phosphomannosylinositol phosphoceramide B (C26) -> inositol phosphomannosylinositol phosphoceramide  (c 11)

1004. r_1505
   inositol phosphomannosylinositol phosphoceramide C (C24) -> 0.967742 inositol phosphomannosylinositol phosphoceramide  (c 11)

1005. r_1506
   inositol phosphomannosylinositol phosphoceramide C (C26) -> inositol phosphomannosylinositol phosphoceramide  (c 11)

1006. r_1507
   inositol phosphomannosylinositol phosphoceramide D (C24) -> 0.967742 inositol phosphomannosylinositol phosphoceramide  (c 11)

1007. r_1508
   inositol phosphomannosylinositol phosphoceramide D (C26) -> inositol phosphomannosylinositol phosphoceramide  (c 11)

1008. r_1519
   mannosylinositol phosphorylceramide B' (C24) -> 0.964286 mannosylinositol phosphorylceramide  (c 04)

1009. r_1520
   mannosylinositol phosphorylceramide B' (C26) -> mannosylinositol phosphorylceramide  (c 04)

1010. r_1521
   mannosylinositol phosphorylceramide C (C24) -> 0.964286 mannosylinositol phosphorylceramide  (c 04)

1011. r_1522
   mannosylinositol phosphorylceramide C (C26) -> mannosylinositol phosphorylceramide  (c 04)

1012. r_1523
   mannosylinositol phosphorylceramide A (C24) -> 0.964286 mannosylinositol phosphorylceramide  (c 04)

1013. r_1524
   mannosylinositol phosphorylceramide A (C26) -> mannosylinositol phosphorylceramide  (c 04)

1014. r_1525
   mannosylinositol phosphorylceramide B (C24) -> 0.964286 mannosylinositol phosphorylceramide  (c 04)

1015. r_1526
   mannosylinositol phosphorylceramide B (C26) -> mannosylinositol phosphorylceramide  (c 04)

1016. r_1527
   mannosylinositol phosphorylceramide D (C24) -> 0.964286 mannosylinositol phosphorylceramide  (c 04)

1017. r_1528
   mannosylinositol phosphorylceramide D (C26) -> mannosylinositol phosphorylceramide  (c 04)

1018. r_1529
   mannosylinositol phosphorylceramide B' (C24) -> 0.964286 mannosylinositol phosphorylceramide  (c 11)

1019. r_1361
   mannosylinositol phosphorylceramide -> 0.903226 complex sphingolipid  (c 11)

1020. r_1530
   mannosylinositol phosphorylceramide B' (C26) -> mannosylinositol phosphorylceramide  (c 11)

1021. r_1531
   mannosylinositol phosphorylceramide C (C24) -> 0.964286 mannosylinositol phosphorylceramide  (c 11)

1022. r_1532
   mannosylinositol phosphorylceramide C (C26) -> mannosylinositol phosphorylceramide  (c 11)

1023. r_1533
   mannosylinositol phosphorylceramide A (C24) -> 0.964286 mannosylinositol phosphorylceramide  (c 11)

1024. r_1534
   mannosylinositol phosphorylceramide A (C26) -> mannosylinositol phosphorylceramide  (c 11)

1025. r_1535
   mannosylinositol phosphorylceramide B (C24) -> 0.964286 mannosylinositol phosphorylceramide  (c 11)

1026. r_1536
   mannosylinositol phosphorylceramide B (C26) -> mannosylinositol phosphorylceramide  (c 11)

1027. r_1537
   mannosylinositol phosphorylceramide D (C24) -> 0.964286 mannosylinositol phosphorylceramide  (c 11)

1028. r_1538
   mannosylinositol phosphorylceramide D (C26) -> mannosylinositol phosphorylceramide  (c 11)

1029. r_1613
   H2O + AMP -> phosphate + adenosine  (c 03)

1030. r_1615
   H2O + dCMP -> phosphate + deoxycytidine  (c 03)

1031. r_0329
   H2O + H+ + deoxycytidine -> ammonium + 2'-deoxyuridine  (c 03)
   Genes: CDD1 [YLR245C]

1032. r_1624
   ATP + H2O + 5-formyltetrahydrofolic acid -> ADP + phosphate + H+ + 10-formyl-THF  (c 03)

1033. r_1664
   H2O + CO2 <-> H+ + bicarbonate  (c 11)

1034. r_1665
   H2O + CO2 <-> H+ + bicarbonate  (c 13)

1035. r_1667
   H2O + CO2 <-> H+ + bicarbonate  (c 03)

1036. r_1668
   H2O + CO2 <-> H+ + bicarbonate  (c 06)

1037. r_1690
   H2O + CMP -> cytosine + ribose-5-phosphate  (c 03)

1038. r_0318
   H2O + H+ + cytosine -> ammonium + uracil  (c 03)
   Genes: FCY1 [YPR062W]

1039. r_1703
   ATP + CMP -> ADP + CDP  (c 03)

1040. r_1722
   ATP + H2O + H+ -> ammonium + ITP  (c 03)

1041. r_0807
   H2O + ITP -> phosphate + H+ + IDP  (c 03)
   Genes: YND1 [YER005W]

1042. r_0793
   H2O + IDP -> phosphate + H+ + IMP  (c 03)
   Genes: YND1 [YER005W]

1043. r_0801
   ATP + IDP -> ADP + ITP  (c 03)
   Genes: YNK1 [YKL067W]

1044. r_1724
   ADP + H2O + H+ -> ammonium + IDP  (c 03)

1045. r_1797
   ATP + D-fructose 1-phosphate -> ADP + H+ + D-fructose 1,6-bisphosphate  (c 03)

1046. r_1871
   H2O + H+ + 1-pyrroline-3-hydroxy-5-carboxylic acid -> L-4-hydroxyglutamic semialdehyde  (c 11)

1047. r_2029
   ATP + pyridoxine -> ADP + H+ + pyridoxine 5'-phosphate  (c 03)
   Genes: BUD16 [YEL029C]

1048. r_2127
   NAD + (S)-dihydroorotate -> orotate + NADH  (c 03)
   Genes: URA1 [YKL216W]

1049. r_2194
   CoA + ATP + laurate <-> lauroyl-CoA + AMP + diphosphate  (c 05)
   Genes: FAA1 [YOR317W]

1050. r_2154
   lauroyl-CoA + malonyl-CoA + H+ -> CoA + CO2 + 3-oxotetradecanoyl-CoA  (c 05)
   Genes: ELO1 [YJL196C]

1051. r_2161
   H+ + 3-oxotetradecanoyl-CoA + NADPH -> NADP(+) + (S)-3-hydroxytetradecanoyl-CoA  (c 05)
   Genes: IFA38 [YBR159W]

1052. r_2168
   (S)-3-hydroxytetradecanoyl-CoA <-> H2O + trans-tetradec-2-enoyl-CoA  (c 05)
   Genes: PHS1 [YJL097W]

1053. r_2175
   H+ + NADPH + trans-tetradec-2-enoyl-CoA -> myristoyl-CoA + NADP(+)  (c 05)
   Genes: TSC13 [YDL015C]

1054. r_2155
   malonyl-CoA + H+ + myristoyl-CoA -> CoA + CO2 + 3-oxopalmitoyl-CoA  (c 05)
   Genes: ELO1 [YJL196C]

1055. r_2162
   H+ + 3-oxopalmitoyl-CoA + NADPH -> NADP(+) + (S)-3-hydroxypalmitoyl-CoA  (c 05)
   Genes: IFA38 [YBR159W]

1056. r_2169
   (S)-3-hydroxypalmitoyl-CoA <-> H2O + trans-hexadec-2-enoyl-CoA  (c 05)
   Genes: PHS1 [YJL097W]

1057. r_2176
   H+ + NADPH + trans-hexadec-2-enoyl-CoA -> palmitoyl-CoA + NADP(+)  (c 05)
   Genes: TSC13 [YDL015C]

1058. r_2156
   malonyl-CoA + H+ + palmitoyl-CoA -> CoA + CO2 + 3-oxooctadecanoyl-CoA  (c 05)
   Genes: ELO2 [YCR034W]

1059. r_2163
   H+ + 3-oxooctadecanoyl-CoA + NADPH -> NADP(+) + 3-hydroxyoctadecanoyl-CoA  (c 05)
   Genes: IFA38 [YBR159W]

1060. r_2170
   3-hydroxyoctadecanoyl-CoA <-> H2O + trans-octadec-2-enoyl-CoA  (c 05)
   Genes: PHS1 [YJL097W]

1061. r_2177
   H+ + NADPH + trans-octadec-2-enoyl-CoA -> stearoyl-CoA + NADP(+)  (c 05)
   Genes: TSC13 [YDL015C]

1062. r_2157
   malonyl-CoA + H+ + stearoyl-CoA -> CoA + CO2 + 3-oxoicosanoyl-CoA  (c 05)
   Genes: ELO2 [YCR034W] or ELO3 [YLR372W]

1063. r_2164
   H+ + 3-oxoicosanoyl-CoA + NADPH -> NADP(+) + 3-hydroxyicosanoyl-CoA  (c 05)
   Genes: IFA38 [YBR159W]

1064. r_2171
   3-hydroxyicosanoyl-CoA <-> H2O + trans-icos-2-enoyl-CoA  (c 05)
   Genes: PHS1 [YJL097W]

1065. r_2178
   H+ + NADPH + trans-icos-2-enoyl-CoA -> icosanoyl-CoA + NADP(+)  (c 05)
   Genes: TSC13 [YDL015C]

1066. r_2158
   malonyl-CoA + H+ + icosanoyl-CoA -> CoA + CO2 + 3-oxodocosanoyl-CoA  (c 05)
   Genes: ELO2 [YCR034W] or ELO3 [YLR372W]

1067. r_2165
   H+ + 3-oxodocosanoyl-CoA + NADPH -> NADP(+) + 3-hydroxydocosanoyl-CoA  (c 05)
   Genes: IFA38 [YBR159W]

1068. r_2172
   3-hydroxydocosanoyl-CoA <-> H2O + trans-docos-2-enoyl-CoA  (c 05)
   Genes: PHS1 [YJL097W]

1069. r_2179
   H+ + NADPH + trans-docos-2-enoyl-CoA -> docosanoyl-CoA + NADP(+)  (c 05)
   Genes: TSC13 [YDL015C]

1070. r_2159
   malonyl-CoA + H+ + docosanoyl-CoA -> CoA + CO2 + 3-oxotetracosanoyl-CoA  (c 05)
   Genes: ELO2 [YCR034W] or ELO3 [YLR372W]

1071. r_2166
   H+ + 3-oxotetracosanoyl-CoA + NADPH -> NADP(+) + 3-hydroxytetracosanoyl-CoA  (c 05)
   Genes: IFA38 [YBR159W]

1072. r_2173
   3-hydroxytetracosanoyl-CoA <-> H2O + trans-tetracos-2-enoyl-CoA  (c 05)
   Genes: PHS1 [YJL097W]

1073. r_2180
   H+ + NADPH + trans-tetracos-2-enoyl-CoA -> tetracosanoyl-CoA + NADP(+)  (c 05)
   Genes: TSC13 [YDL015C]

1074. r_2160
   malonyl-CoA + H+ + tetracosanoyl-CoA -> CoA + CO2 + 3-oxohexacosanoyl-CoA  (c 05)
   Genes: ELO3 [YLR372W]

1075. r_2167
   H+ + 3-oxohexacosanoyl-CoA + NADPH -> NADP(+) + (S)-3-hydroxyhexacosanoyl-CoA  (c 05)
   Genes: IFA38 [YBR159W]

1076. r_2174
   (S)-3-hydroxyhexacosanoyl-CoA <-> H2O + trans-hexacos-2-enoyl-CoA  (c 05)
   Genes: PHS1 [YJL097W]

1077. r_2181
   H+ + NADPH + trans-hexacos-2-enoyl-CoA -> NADP(+) + hexacosanoyl-CoA  (c 05)
   Genes: TSC13 [YDL015C]

1078. r_2215
   CoA + ATP + cerotic acid <-> hexacosanoyl-CoA + AMP + diphosphate  (c 05)
   Genes: FAT1 [YBR041W]

1079. r_2214
   CoA + ATP + lignoceric acid <-> tetracosanoyl-CoA + AMP + diphosphate  (c 05)
   Genes: FAT1 [YBR041W]

1080. r_2213
   CoA + ATP + behenate <-> docosanoyl-CoA + AMP + diphosphate  (c 05)
   Genes: FAT1 [YBR041W]

1081. r_2183
   H+ + stearoyl-CoA + oxygen + NADH -> oleoyl-CoA + 2 H2O + NAD  (c 05)
   Genes: OLE1 [YGL055W]

1082. r_0126
   episterol + oleoyl-CoA <-> CoA + episteryl oleate  (c 05)
   Genes: ARE1 [YCR048W]

1083. r_0127
   oleoyl-CoA + ergosterol <-> CoA + ergosteryl oleate  (c 05)
   Genes: ARE1 [YCR048W] or ARE2 [YNR019W]

1084. r_3972
   ergosteryl oleate -> ergosterol ester  (c 05)

1085. r_0128
   oleoyl-CoA + fecosterol <-> CoA + fecosteryl oleate  (c 05)
   Genes: ARE1 [YCR048W]

1086. r_0129
   oleoyl-CoA + lanosterol <-> CoA + lanosteryl oleate  (c 05)
   Genes: ARE1 [YCR048W]

1087. r_0130
   oleoyl-CoA + zymosterol <-> CoA + zymosteryl oleate  (c 05)
   Genes: ARE1 [YCR048W]

1088. r_2199
   CoA + ATP + oleate <-> oleoyl-CoA + AMP + diphosphate  (c 05)
   Genes: FAA1 [YOR317W] or FAA4 [YMR246W]

1089. r_2311
   oleoyl-CoA + glycerol 3-phosphate -> CoA + 1-acyl-sn-glycerol 3-phosphate (18:1)  (c 05)
   Genes: GPT2 [YKR067W]

1090. r_2338
   palmitoleoyl-CoA + 1-acyl-sn-glycerol 3-phosphate (18:1) -> CoA + phosphatidate (1-18:1, 2-16:1)  (c 05)
   Genes: ALE1 [YOR175C]

1091. r_2350
   H2O + phosphatidate (1-18:1, 2-16:1) -> phosphate + diglyceride (1-18:1, 2-16:1)  (c 05)
   Genes: PAH1 [YMR165C]

1092. r_2374
   palmitoyl-CoA + diglyceride (1-18:1, 2-16:1) -> CoA + triglyceride (1-18:1, 2-16:1, 3-16:0)  (c 05)
   Genes: DGA1 [YOR245C] or ARE1 [YCR048W] or ARE2 [YNR019W]

1093. r_4012
   triglyceride (1-18:1, 2-16:1, 3-16:0) -> triglyceride  (c 05)

1094. r_2382
   palmitoleoyl-CoA + diglyceride (1-18:1, 2-16:1) -> CoA + triglyceride (1-18:1, 2-16:1, 3-16:1)  (c 05)
   Genes: DGA1 [YOR245C] or ARE1 [YCR048W] or ARE2 [YNR019W]

1095. r_2908
   diglyceride (1-18:1, 2-16:1) + phosphatidylethanolamine (1-16:0, 2-16:1) <-> triglyceride (1-18:1, 2-16:1, 3-16:1) + 1-acylglycerophosphoethanolamine (16:0)  (c 05)
   Genes: LRO1 [YNR008W]

1096. r_2909
   diglyceride (1-18:1, 2-16:1) + phosphatidylethanolamine (1-16:1, 2-16:1) <-> triglyceride (1-18:1, 2-16:1, 3-16:1) + 1-acylglycerophosphoethanolamine (16:1)  (c 05)
   Genes: LRO1 [YNR008W]

1097. r_2910
   diglyceride (1-18:1, 2-16:1) + phosphatidylethanolamine (1-18:0, 2-16:1) <-> triglyceride (1-18:1, 2-16:1, 3-16:1) + 1-acylglycerophosphoethanolamine (18:0)  (c 05)
   Genes: LRO1 [YNR008W]

1098. r_2911
   diglyceride (1-18:1, 2-16:1) + phosphatidylethanolamine (1-18:1, 2-16:1) <-> triglyceride (1-18:1, 2-16:1, 3-16:1) + 1-acylglycerophosphoethanolamine (18:1)  (c 05)
   Genes: LRO1 [YNR008W]

1099. r_2972
   diglyceride (1-18:1, 2-16:1) + phosphatidylcholine (1-16:0, 2-16:1) <-> triglyceride (1-18:1, 2-16:1, 3-16:1) + 1-acylglycerophosphocholine (16:0)  (c 05)
   Genes: LRO1 [YNR008W]

1100. r_2973
   diglyceride (1-18:1, 2-16:1) + phosphatidylcholine (1-16:1, 2-16:1) <-> triglyceride (1-18:1, 2-16:1, 3-16:1) + 1-acylglycerophosphocholine (16:1)  (c 05)
   Genes: LRO1 [YNR008W]

1101. r_2974
   diglyceride (1-18:1, 2-16:1) + phosphatidylcholine (1-18:0, 2-16:1) <-> triglyceride (1-18:1, 2-16:1, 3-16:1) + 1-acylglycerophosphocholine (18:0)  (c 05)
   Genes: LRO1 [YNR008W]

1102. r_2975
   diglyceride (1-18:1, 2-16:1) + phosphatidylcholine (1-18:1, 2-16:1) <-> triglyceride (1-18:1, 2-16:1, 3-16:1) + 1-acylglycerophosphocholine (18:1)  (c 05)
   Genes: LRO1 [YNR008W]

1103. r_4020
   triglyceride (1-18:1, 2-16:1, 3-16:1) -> triglyceride  (c 05)

1104. r_2951
   diglyceride (1-16:0, 2-16:1) + phosphatidylcholine (1-18:1, 2-16:1) <-> triglyceride (1-16:0, 2-16:1, 3-16:1) + 1-acylglycerophosphocholine (18:1)  (c 05)
   Genes: LRO1 [YNR008W]

1105. r_2884
   diglyceride (1-16:0, 2-16:1) + phosphatidylethanolamine (1-16:0, 2-16:1) <-> triglyceride (1-16:0, 2-16:1, 3-16:1) + 1-acylglycerophosphoethanolamine (16:0)  (c 05)
   Genes: LRO1 [YNR008W]

1106. r_2885
   diglyceride (1-16:0, 2-16:1) + phosphatidylethanolamine (1-16:1, 2-16:1) <-> triglyceride (1-16:0, 2-16:1, 3-16:1) + 1-acylglycerophosphoethanolamine (16:1)  (c 05)
   Genes: LRO1 [YNR008W]

1107. r_2886
   diglyceride (1-16:0, 2-16:1) + phosphatidylethanolamine (1-18:0, 2-16:1) <-> triglyceride (1-16:0, 2-16:1, 3-16:1) + 1-acylglycerophosphoethanolamine (18:0)  (c 05)
   Genes: LRO1 [YNR008W]

1108. r_2887
   diglyceride (1-16:0, 2-16:1) + phosphatidylethanolamine (1-18:1, 2-16:1) <-> triglyceride (1-16:0, 2-16:1, 3-16:1) + 1-acylglycerophosphoethanolamine (18:1)  (c 05)
   Genes: LRO1 [YNR008W]

1109. r_2948
   diglyceride (1-16:0, 2-16:1) + phosphatidylcholine (1-16:0, 2-16:1) <-> triglyceride (1-16:0, 2-16:1, 3-16:1) + 1-acylglycerophosphocholine (16:0)  (c 05)
   Genes: LRO1 [YNR008W]

1110. r_2949
   diglyceride (1-16:0, 2-16:1) + phosphatidylcholine (1-16:1, 2-16:1) <-> triglyceride (1-16:0, 2-16:1, 3-16:1) + 1-acylglycerophosphocholine (16:1)  (c 05)
   Genes: LRO1 [YNR008W]

1111. r_2950
   diglyceride (1-16:0, 2-16:1) + phosphatidylcholine (1-18:0, 2-16:1) <-> triglyceride (1-16:0, 2-16:1, 3-16:1) + 1-acylglycerophosphocholine (18:0)  (c 05)
   Genes: LRO1 [YNR008W]

1112. r_4014
   triglyceride (1-16:0, 2-16:1, 3-16:1) -> triglyceride  (c 05)

1113. r_2954
   diglyceride (1-16:0, 2-16:1) + phosphatidylcholine (1-18:0, 2-18:1) <-> triglyceride (1-16:0, 2-16:1, 3-18:1) + 1-acylglycerophosphocholine (18:0)  (c 05)
   Genes: LRO1 [YNR008W]

1114. r_2888
   diglyceride (1-16:0, 2-16:1) + phosphatidylethanolamine (1-16:0, 2-18:1) <-> triglyceride (1-16:0, 2-16:1, 3-18:1) + 1-acylglycerophosphoethanolamine (16:0)  (c 05)
   Genes: LRO1 [YNR008W]

1115. r_2889
   diglyceride (1-16:0, 2-16:1) + phosphatidylethanolamine (1-16:1, 2-18:1) <-> triglyceride (1-16:0, 2-16:1, 3-18:1) + 1-acylglycerophosphoethanolamine (16:1)  (c 05)
   Genes: LRO1 [YNR008W]

1116. r_2890
   diglyceride (1-16:0, 2-16:1) + phosphatidylethanolamine (1-18:0, 2-18:1) <-> triglyceride (1-16:0, 2-16:1, 3-18:1) + 1-acylglycerophosphoethanolamine (18:0)  (c 05)
   Genes: LRO1 [YNR008W]

1117. r_2891
   diglyceride (1-16:0, 2-16:1) + phosphatidylethanolamine (1-18:1, 2-18:1) <-> triglyceride (1-16:0, 2-16:1, 3-18:1) + 1-acylglycerophosphoethanolamine (18:1)  (c 05)
   Genes: LRO1 [YNR008W]

1118. r_2952
   diglyceride (1-16:0, 2-16:1) + phosphatidylcholine (1-16:0, 2-18:1) <-> triglyceride (1-16:0, 2-16:1, 3-18:1) + 1-acylglycerophosphocholine (16:0)  (c 05)
   Genes: LRO1 [YNR008W]

1119. r_2953
   diglyceride (1-16:0, 2-16:1) + phosphatidylcholine (1-16:1, 2-18:1) <-> triglyceride (1-16:0, 2-16:1, 3-18:1) + 1-acylglycerophosphocholine (16:1)  (c 05)
   Genes: LRO1 [YNR008W]

1120. r_2955
   diglyceride (1-16:0, 2-16:1) + phosphatidylcholine (1-18:1, 2-18:1) <-> triglyceride (1-16:0, 2-16:1, 3-18:1) + 1-acylglycerophosphocholine (18:1)  (c 05)
   Genes: LRO1 [YNR008W]

1121. r_4030
   triglyceride (1-16:0, 2-16:1, 3-18:1) -> triglyceride  (c 05)

1122. r_2959
   diglyceride (1-16:1, 2-16:1) + phosphatidylcholine (1-18:1, 2-16:1) <-> triglyceride (1-16:1, 2-16:1, 3-16:1) + 1-acylglycerophosphocholine (18:1)  (c 05)
   Genes: LRO1 [YNR008W]

1123. r_2892
   diglyceride (1-16:1, 2-16:1) + phosphatidylethanolamine (1-16:0, 2-16:1) <-> triglyceride (1-16:1, 2-16:1, 3-16:1) + 1-acylglycerophosphoethanolamine (16:0)  (c 05)
   Genes: LRO1 [YNR008W]

1124. r_2893
   diglyceride (1-16:1, 2-16:1) + phosphatidylethanolamine (1-16:1, 2-16:1) <-> triglyceride (1-16:1, 2-16:1, 3-16:1) + 1-acylglycerophosphoethanolamine (16:1)  (c 05)
   Genes: LRO1 [YNR008W]

1125. r_2894
   diglyceride (1-16:1, 2-16:1) + phosphatidylethanolamine (1-18:0, 2-16:1) <-> triglyceride (1-16:1, 2-16:1, 3-16:1) + 1-acylglycerophosphoethanolamine (18:0)  (c 05)
   Genes: LRO1 [YNR008W]

1126. r_2895
   diglyceride (1-16:1, 2-16:1) + phosphatidylethanolamine (1-18:1, 2-16:1) <-> triglyceride (1-16:1, 2-16:1, 3-16:1) + 1-acylglycerophosphoethanolamine (18:1)  (c 05)
   Genes: LRO1 [YNR008W]

1127. r_2956
   diglyceride (1-16:1, 2-16:1) + phosphatidylcholine (1-16:0, 2-16:1) <-> triglyceride (1-16:1, 2-16:1, 3-16:1) + 1-acylglycerophosphocholine (16:0)  (c 05)
   Genes: LRO1 [YNR008W]

1128. r_2957
   diglyceride (1-16:1, 2-16:1) + phosphatidylcholine (1-16:1, 2-16:1) <-> triglyceride (1-16:1, 2-16:1, 3-16:1) + 1-acylglycerophosphocholine (16:1)  (c 05)
   Genes: LRO1 [YNR008W]

1129. r_2958
   diglyceride (1-16:1, 2-16:1) + phosphatidylcholine (1-18:0, 2-16:1) <-> triglyceride (1-16:1, 2-16:1, 3-16:1) + 1-acylglycerophosphocholine (18:0)  (c 05)
   Genes: LRO1 [YNR008W]

1130. r_4016
   triglyceride (1-16:1, 2-16:1, 3-16:1) -> triglyceride  (c 05)

1131. r_2962
   diglyceride (1-16:1, 2-16:1) + phosphatidylcholine (1-18:0, 2-18:1) <-> triglyceride (1-16:1, 2-16:1, 3-18:1) + 1-acylglycerophosphocholine (18:0)  (c 05)
   Genes: LRO1 [YNR008W]

1132. r_2896
   diglyceride (1-16:1, 2-16:1) + phosphatidylethanolamine (1-16:0, 2-18:1) <-> triglyceride (1-16:1, 2-16:1, 3-18:1) + 1-acylglycerophosphoethanolamine (16:0)  (c 05)
   Genes: LRO1 [YNR008W]

1133. r_2897
   diglyceride (1-16:1, 2-16:1) + phosphatidylethanolamine (1-16:1, 2-18:1) <-> triglyceride (1-16:1, 2-16:1, 3-18:1) + 1-acylglycerophosphoethanolamine (16:1)  (c 05)
   Genes: LRO1 [YNR008W]

1134. r_2898
   diglyceride (1-16:1, 2-16:1) + phosphatidylethanolamine (1-18:0, 2-18:1) <-> triglyceride (1-16:1, 2-16:1, 3-18:1) + 1-acylglycerophosphoethanolamine (18:0)  (c 05)
   Genes: LRO1 [YNR008W]

1135. r_2899
   diglyceride (1-16:1, 2-16:1) + phosphatidylethanolamine (1-18:1, 2-18:1) <-> triglyceride (1-16:1, 2-16:1, 3-18:1) + 1-acylglycerophosphoethanolamine (18:1)  (c 05)
   Genes: LRO1 [YNR008W]

1136. r_2960
   diglyceride (1-16:1, 2-16:1) + phosphatidylcholine (1-16:0, 2-18:1) <-> triglyceride (1-16:1, 2-16:1, 3-18:1) + 1-acylglycerophosphocholine (16:0)  (c 05)
   Genes: LRO1 [YNR008W]

1137. r_2961
   diglyceride (1-16:1, 2-16:1) + phosphatidylcholine (1-16:1, 2-18:1) <-> triglyceride (1-16:1, 2-16:1, 3-18:1) + 1-acylglycerophosphocholine (16:1)  (c 05)
   Genes: LRO1 [YNR008W]

1138. r_2963
   diglyceride (1-16:1, 2-16:1) + phosphatidylcholine (1-18:1, 2-18:1) <-> triglyceride (1-16:1, 2-16:1, 3-18:1) + 1-acylglycerophosphocholine (18:1)  (c 05)
   Genes: LRO1 [YNR008W]

1139. r_4032
   triglyceride (1-16:1, 2-16:1, 3-18:1) -> triglyceride  (c 05)

1140. r_2967
   diglyceride (1-18:0, 2-16:1) + phosphatidylcholine (1-18:1, 2-16:1) <-> triglyceride (1-18:0, 2-16:1, 3-16:1) + 1-acylglycerophosphocholine (18:1)  (c 05)
   Genes: LRO1 [YNR008W]

1141. r_2900
   diglyceride (1-18:0, 2-16:1) + phosphatidylethanolamine (1-16:0, 2-16:1) <-> triglyceride (1-18:0, 2-16:1, 3-16:1) + 1-acylglycerophosphoethanolamine (16:0)  (c 05)
   Genes: LRO1 [YNR008W]

1142. r_2901
   diglyceride (1-18:0, 2-16:1) + phosphatidylethanolamine (1-16:1, 2-16:1) <-> triglyceride (1-18:0, 2-16:1, 3-16:1) + 1-acylglycerophosphoethanolamine (16:1)  (c 05)
   Genes: LRO1 [YNR008W]

1143. r_2902
   diglyceride (1-18:0, 2-16:1) + phosphatidylethanolamine (1-18:0, 2-16:1) <-> triglyceride (1-18:0, 2-16:1, 3-16:1) + 1-acylglycerophosphoethanolamine (18:0)  (c 05)
   Genes: LRO1 [YNR008W]

1144. r_2903
   diglyceride (1-18:0, 2-16:1) + phosphatidylethanolamine (1-18:1, 2-16:1) <-> triglyceride (1-18:0, 2-16:1, 3-16:1) + 1-acylglycerophosphoethanolamine (18:1)  (c 05)
   Genes: LRO1 [YNR008W]

1145. r_2964
   diglyceride (1-18:0, 2-16:1) + phosphatidylcholine (1-16:0, 2-16:1) <-> triglyceride (1-18:0, 2-16:1, 3-16:1) + 1-acylglycerophosphocholine (16:0)  (c 05)
   Genes: LRO1 [YNR008W]

1146. r_2965
   diglyceride (1-18:0, 2-16:1) + phosphatidylcholine (1-16:1, 2-16:1) <-> triglyceride (1-18:0, 2-16:1, 3-16:1) + 1-acylglycerophosphocholine (16:1)  (c 05)
   Genes: LRO1 [YNR008W]

1147. r_2966
   diglyceride (1-18:0, 2-16:1) + phosphatidylcholine (1-18:0, 2-16:1) <-> triglyceride (1-18:0, 2-16:1, 3-16:1) + 1-acylglycerophosphocholine (18:0)  (c 05)
   Genes: LRO1 [YNR008W]

1148. r_4018
   triglyceride (1-18:0, 2-16:1, 3-16:1) -> triglyceride  (c 05)

1149. r_2970
   diglyceride (1-18:0, 2-16:1) + phosphatidylcholine (1-18:0, 2-18:1) <-> triglyceride (1-18:0, 2-16:1, 3-18:1) + 1-acylglycerophosphocholine (18:0)  (c 05)
   Genes: LRO1 [YNR008W]

1150. r_2904
   diglyceride (1-18:0, 2-16:1) + phosphatidylethanolamine (1-16:0, 2-18:1) <-> triglyceride (1-18:0, 2-16:1, 3-18:1) + 1-acylglycerophosphoethanolamine (16:0)  (c 05)
   Genes: LRO1 [YNR008W]

1151. r_2905
   diglyceride (1-18:0, 2-16:1) + phosphatidylethanolamine (1-16:1, 2-18:1) <-> triglyceride (1-18:0, 2-16:1, 3-18:1) + 1-acylglycerophosphoethanolamine (16:1)  (c 05)
   Genes: LRO1 [YNR008W]

1152. r_2906
   diglyceride (1-18:0, 2-16:1) + phosphatidylethanolamine (1-18:0, 2-18:1) <-> triglyceride (1-18:0, 2-16:1, 3-18:1) + 1-acylglycerophosphoethanolamine (18:0)  (c 05)
   Genes: LRO1 [YNR008W]

1153. r_2907
   diglyceride (1-18:0, 2-16:1) + phosphatidylethanolamine (1-18:1, 2-18:1) <-> triglyceride (1-18:0, 2-16:1, 3-18:1) + 1-acylglycerophosphoethanolamine (18:1)  (c 05)
   Genes: LRO1 [YNR008W]

1154. r_2968
   diglyceride (1-18:0, 2-16:1) + phosphatidylcholine (1-16:0, 2-18:1) <-> triglyceride (1-18:0, 2-16:1, 3-18:1) + 1-acylglycerophosphocholine (16:0)  (c 05)
   Genes: LRO1 [YNR008W]

1155. r_2969
   diglyceride (1-18:0, 2-16:1) + phosphatidylcholine (1-16:1, 2-18:1) <-> triglyceride (1-18:0, 2-16:1, 3-18:1) + 1-acylglycerophosphocholine (16:1)  (c 05)
   Genes: LRO1 [YNR008W]

1156. r_2971
   diglyceride (1-18:0, 2-16:1) + phosphatidylcholine (1-18:1, 2-18:1) <-> triglyceride (1-18:0, 2-16:1, 3-18:1) + 1-acylglycerophosphocholine (18:1)  (c 05)
   Genes: LRO1 [YNR008W]

1157. r_4034
   triglyceride (1-18:0, 2-16:1, 3-18:1) -> triglyceride  (c 05)

1158. r_2979
   diglyceride (1-18:1, 2-16:1) + phosphatidylcholine (1-18:1, 2-18:1) <-> triglyceride (1-18:1, 2-16:1, 3-18:1) + 1-acylglycerophosphocholine (18:1)  (c 05)
   Genes: LRO1 [YNR008W]

1159. r_2912
   diglyceride (1-18:1, 2-16:1) + phosphatidylethanolamine (1-16:0, 2-18:1) <-> triglyceride (1-18:1, 2-16:1, 3-18:1) + 1-acylglycerophosphoethanolamine (16:0)  (c 05)
   Genes: LRO1 [YNR008W]

1160. r_2913
   diglyceride (1-18:1, 2-16:1) + phosphatidylethanolamine (1-16:1, 2-18:1) <-> triglyceride (1-18:1, 2-16:1, 3-18:1) + 1-acylglycerophosphoethanolamine (16:1)  (c 05)
   Genes: LRO1 [YNR008W]

1161. r_2914
   diglyceride (1-18:1, 2-16:1) + phosphatidylethanolamine (1-18:0, 2-18:1) <-> triglyceride (1-18:1, 2-16:1, 3-18:1) + 1-acylglycerophosphoethanolamine (18:0)  (c 05)
   Genes: LRO1 [YNR008W]

1162. r_2915
   diglyceride (1-18:1, 2-16:1) + phosphatidylethanolamine (1-18:1, 2-18:1) <-> triglyceride (1-18:1, 2-16:1, 3-18:1) + 1-acylglycerophosphoethanolamine (18:1)  (c 05)
   Genes: LRO1 [YNR008W]

1163. r_2976
   diglyceride (1-18:1, 2-16:1) + phosphatidylcholine (1-16:0, 2-18:1) <-> triglyceride (1-18:1, 2-16:1, 3-18:1) + 1-acylglycerophosphocholine (16:0)  (c 05)
   Genes: LRO1 [YNR008W]

1164. r_2977
   diglyceride (1-18:1, 2-16:1) + phosphatidylcholine (1-16:1, 2-18:1) <-> triglyceride (1-18:1, 2-16:1, 3-18:1) + 1-acylglycerophosphocholine (16:1)  (c 05)
   Genes: LRO1 [YNR008W]

1165. r_2978
   diglyceride (1-18:1, 2-16:1) + phosphatidylcholine (1-18:0, 2-18:1) <-> triglyceride (1-18:1, 2-16:1, 3-18:1) + 1-acylglycerophosphocholine (18:0)  (c 05)
   Genes: LRO1 [YNR008W]

1166. r_4036
   triglyceride (1-18:1, 2-16:1, 3-18:1) -> triglyceride  (c 05)

1167. r_2982
   diglyceride (1-16:0, 2-18:1) + phosphatidylcholine (1-18:0, 2-16:1) <-> triglyceride (1-16:0, 2-18:1, 3-16:1) + 1-acylglycerophosphocholine (18:0)  (c 05)
   Genes: LRO1 [YNR008W]

1168. r_2916
   diglyceride (1-16:0, 2-18:1) + phosphatidylethanolamine (1-16:0, 2-16:1) <-> triglyceride (1-16:0, 2-18:1, 3-16:1) + 1-acylglycerophosphoethanolamine (16:0)  (c 05)
   Genes: LRO1 [YNR008W]

1169. r_2917
   diglyceride (1-16:0, 2-18:1) + phosphatidylethanolamine (1-16:1, 2-16:1) <-> triglyceride (1-16:0, 2-18:1, 3-16:1) + 1-acylglycerophosphoethanolamine (16:1)  (c 05)
   Genes: LRO1 [YNR008W]

1170. r_2918
   diglyceride (1-16:0, 2-18:1) + phosphatidylethanolamine (1-18:0, 2-16:1) <-> triglyceride (1-16:0, 2-18:1, 3-16:1) + 1-acylglycerophosphoethanolamine (18:0)  (c 05)
   Genes: LRO1 [YNR008W]

1171. r_2919
   diglyceride (1-16:0, 2-18:1) + phosphatidylethanolamine (1-18:1, 2-16:1) <-> triglyceride (1-16:0, 2-18:1, 3-16:1) + 1-acylglycerophosphoethanolamine (18:1)  (c 05)
   Genes: LRO1 [YNR008W]

1172. r_2980
   diglyceride (1-16:0, 2-18:1) + phosphatidylcholine (1-16:0, 2-16:1) <-> triglyceride (1-16:0, 2-18:1, 3-16:1) + 1-acylglycerophosphocholine (16:0)  (c 05)
   Genes: LRO1 [YNR008W]

1173. r_2981
   diglyceride (1-16:0, 2-18:1) + phosphatidylcholine (1-16:1, 2-16:1) <-> triglyceride (1-16:0, 2-18:1, 3-16:1) + 1-acylglycerophosphocholine (16:1)  (c 05)
   Genes: LRO1 [YNR008W]

1174. r_2983
   diglyceride (1-16:0, 2-18:1) + phosphatidylcholine (1-18:1, 2-16:1) <-> triglyceride (1-16:0, 2-18:1, 3-16:1) + 1-acylglycerophosphocholine (18:1)  (c 05)
   Genes: LRO1 [YNR008W]

1175. r_4015
   triglyceride (1-16:0, 2-18:1, 3-16:1) -> triglyceride  (c 05)